One subsystem of filtered-Reactions.tbl (DriesClose/Validation-PaRMMoSaHN), a genome-scale metabolic model of an organism or community that the file does not name: 4 reactions and 2 genes.

1. UDP-N-acetyl-D-glucosamine 2-epimerase, EC 5.1.3.14
   H2O + UDP-N-acetylglucosamine → UDP + N-Acetyl-D-mannosamine  (cytosol)
   Genes: MAHDIM_07225

2. UDP-N-acetyl-D-glucosamine 2-epimerase, EC 5.1.3.14
   UDP-N-acetylglucosamine ⇌ UDP-N-acetyl-D-mannosamine  (cytosol)
   Genes: MAHDIM_07225

3. N-acetyl-D-mannosamine N-acetylmannosaminohydrolase, EC 5.1.3.14
   H2O + UDP-N-acetyl-D-mannosamine → UDP + N-Acetyl-D-mannosamine  (cytosol)
   Genes: MAHDIM_07225

4. UDP-N-acetyl-D-glucosamine:undecaprenyl-phosphate N-acetyl-D-glucosamine phosphotransferase, EC 2.7.8.33
   UDP-N-acetylglucosamine + Undecaprenylphosphate ⇌ UMP + Undecaprenyl diphospho N-acetyl-glucosamine  (cytosol)
   Genes: MAHDIM_10180

Subsystem: poly(3-O-beta-D-glucopyranosyl-N-acetylgalactosamine 1-phosphate) wall teichoic acid biosynthesis